One subsystem of Lactobacillus gasseri 202-4 (Tjmoutinho/Lactobacillus), a genome-scale metabolic model of Lactobacillus gasseri: 7 reactions and 4 genes.
The model file names no subsystems; reactions are grouped by the subsystem or pathway that their identifiers have in BiGG, VMH, KEGG or MetaCyc, so a group may be only a fragment of its pathway.

reaction | equation | compartment | EC | gene rule | PMID
UDP-N-acetylmuramoyl-L-alanyl-D-glutamate:L-lysine gamma-ligase (ADP-forming) | ATP + L-Lysine + UDP-N-acetylmuramoyl-L-alanyl-D-glutamate <=> ADP + Phosphate + H+ + UDP-N-acetylmuramoyl-L-alanyl-D-glutamyl-L-lysine | cytosol | 6.3.2.7 | 630527_._3_._peg_._1254 | -
Undecaprenyl-diphosphate phosphohydrolase | H2O + Bactoprenyl diphosphate => Phosphate + 2 H+ + Undecaprenylphosphate | cytosol | 3.6.1.27 | - | -
UDPMurAc(oyl-L-Ala-D-gamma-Glu-L-Lys-D-Ala-D-Ala):undecaprenyl-phosphate phospho-N-acetylmuramoyl-pentapeptide-transferase | Undecaprenylphosphate + UDPMurAc(oyl-L-Ala-D-gamma-Glu-L-Lys-D-Ala-D-Ala) <=> UMP + MurAc(oyl-L-Ala-D-gamma-Glu-L-Lys-D-Ala-D-Ala)-diphospho- undecaprenol | cytosol | 2.7.8.13 | 630527_._3_._peg_._1409 | -
UDP-N-acetylmuramoyl-L-alanyl-gamma-D-glutamyl-meso-2,6-diaminopimeloyl-D-alanyl-D-alanine:undecaprenyl-phosphate phospho-N-acetylmuramoyl-pentapeptide-transferase | Undecaprenylphosphate + UDP-N-acetylmuramoyl-L-alanyl-D-glutamyl-6-carboxy-L-lysyl-D-alanyl- D-alanine <=> UMP + Undecaprenyl-diphospho-N-acetylmuramoyl-L-alanyl-D-glutamyl-meso-2-6-diaminopimeloyl-D-alanyl-D-alanine | cytosol | 2.7.8.13 | 630527_._3_._peg_._1409 | -
UDP-N-acetyl-D-glucosamine:undecaprenyl-diphospho-N-acetylmuramoyl-L-alanyl-gamma-D-glutamyl-meso-2,6-diaminopimeloyl-D-alanyl-D-alanine 4-beta-N-acetylglucosaminlytransferase | UDP-N-acetylglucosamine + Undecaprenyl-diphospho-N-acetylmuramoyl-L-alanyl-D-glutamyl-meso-2-6-diaminopimeloyl-D-alanyl-D-alanine <=> UDP + Undecaprenyl-diphospho-N-acetylmuramoyl--N-acetylglucosamine-L-ala-D-glu-meso-2-6-diaminopimeloyl-D-ala-D-ala | cytosol | 2.4.1.227 | 630527_._3_._peg_._1411 | -
UDP-N-acetyl-D-glucosamine:N-acetyl-alpha-D-muramyl(oyl-L-Ala-gamma-D-Glu-L-Lys-D-Ala-D-Ala)-diphosphoundecaprenol 4-beta-N-acetylglucosaminlytransferase | UDP-N-acetylglucosamine + MurAc(oyl-L-Ala-D-gamma-Glu-L-Lys-D-Ala-D-Ala)-diphospho- undecaprenol <=> UDP + Undecaprenyl-diphospho-N-acetylmuramoyl-(N-acetylglucosamine)-L-alanyl-gamma-D-glutamyl-L-lysyl-D-alanyl-D-alanine | cytosol | 2.4.1.227 | 630527_._3_._peg_._1411 | -
Undecaprenyl-diphospho-N-acetylmuramoyl-(N-acetylglucosamine)-L-alanyl-gamma-D-glutamyl-L-lysyl-D-alanyl-D-alanine:ammonia ligase (ADP-forming) | ATP + NH3 + Undecaprenyl-diphospho-N-acetylmuramoyl-(N-acetylglucosamine)-L-alanyl-gamma-D-glutamyl-L-lysyl-D-alanyl-D-alanine => ADP + Phosphate + H+ + Undecaprenyl-diphospho-N-acetylmuramoyl-(N-acetylglucosamine)-L-alanyl-D-isoglutaminyl-L-lysyl-D-alanyl-D-alanine | cytosol | 6.3.5.- | 630527_._3_._peg_._1260 | -

Genes: 630527_._3_._peg_._1411, 630527_._3_._peg_._1409, 630527_._3_._peg_._1254, 630527_._3_._peg_._1260

Subsystem: Peptidoglycan biosynthesis